908937.9 (emmamglass/PATHGENN): Aminoacyl-tRNA biosynthesis
Organism: Prevotella dentalis DSM 3688
19 reactions and 23 genes.
The model file names no subsystems; reactions are grouped by the subsystem or pathway that their identifiers have in BiGG, VMH, KEGG or MetaCyc, so a group may be only a fragment of its pathway.
The model names genes by KEGG entries, such as pdt:Prede_1961. These are probably homologs, not this organism's own genes.

1. L-Glutamine:tRNA(Gln) ligase (AMP-forming) (rxn06437_c), EC 6.1.1.18
   tRNA(Gln) + ATP + L-Glutamine ⇌ Gln-tRNA(Gln) + PPi + AMP + H+  (cytosol)
   Genes: pdt:Prede_1961

2. L-Threonine:tRNA(Thr) ligase (AMP-forming) (rxn30166_c), EC 6.1.1.3
   L-Threonine + tRNA(Thr) + ATP ⇌ L-Threonyl-tRNA(Thr) + PPi + AMP + 2 H+  (cytosol)
   Genes: pdt:Prede_1708

3. L-Leucine:tRNA(Leu) ligase (AMP-forming) (rxn30168_c), EC 6.1.1.4
   L-Leucine + tRNA(Leu) + ATP ⇌ L-Leucyl-tRNA + PPi + AMP + H+  (cytosol)
   Genes: pdt:Prede_1366

4. Histidyl-tRNA synthetase (rxn30394_c), EC 6.1.1.21
   L-Histidine + tRNA(His) + ATP ⇌ L-Histidyl-tRNA(His) + PPi + AMP + H+  (cytosol)
   Genes: pdt:Prede_0560

5. L-Cysteine:tRNA(Cys) ligase (AMP-forming) (rxn06435_c), EC 6.1.1.16
   tRNA(Cys) + ATP + L-Cysteine ⇌ L-Cysteinyl-tRNA(Cys) + PPi + AMP + H+  (cytosol)
   Genes: pdt:Prede_1295

6. Alanine---Trna Ligase (rxn34556_c), EC 6.1.1.7
   tRNA(Ala) + ATP + L-Alanine ⇌ L-Alanyl-tRNA + PPi + AMP + H+  (cytosol)
   Genes: pdt:Prede_0903

7. L-Phenylalanine:tRNA(Ala) ligase (AMP-forming) (rxn30163_c), EC 6.1.1.20
   tRNA(Phe) + ATP + L-Phenylalanine ⇌ L-Phenylalanyl-tRNA(Phe) + PPi + AMP + H+  (cytosol)
   Genes: pdt:Prede_0541 or pdt:Prede_0476

8. L-Valine:tRNAVal ligase (AMP-forming) (rxn35534_c), EC 6.1.1.9
   L-Valine + tRNA(Val) + ATP ⇌ L-Valyl-tRNA(Val) + PPi + AMP + H+  (cytosol)
   Genes: pdt:Prede_2276

9. L-Lysine:tRNALys ligase (AMP-forming) (rxn30164_c), EC 6.1.1.6
   tRNA(Lys) + ATP + L-Lysine ⇌ L-Lysyl-tRNA + PPi + AMP  (cytosol)
   Genes: ahk:NCTC10172_01115 or pdt:Prede_1511

10. Arginyl-tRNA synthetase (rxn30352_c), EC 6.1.1.19
   tRNA(Arg) + ATP + L-Arginine ⇌ L-Arginyl-tRNA + PPi + AMP + H+  (cytosol)
   Genes: pdt:Prede_1258

11. Asparaginyl-Trna Synthetase, Miotchondrial (rxn30354_c), EC 6.1.1.22
   tRNA(Asn) + ATP + L-Asparagine ⇌ Asn-tRNA(Asn) + PPi + AMP + H+  (cytosol)
   Genes: pdt:Prede_1064

12. Isoleucyl-tRNA synthetase (rxn30401_c), EC 6.1.1.5
   L-Isoleucine + tRNA(Ile) + ATP ⇌ L-Isoleucyl-tRNA(Ile) + PPi + AMP + H+  (cytosol)
   Genes: pdt:Prede_2015 or sms:SMDSEM_019

13. L-Serine:tRNA(Ser) ligase (AMP-forming) (rxn06446_c), EC 6.1.1.11
   tRNA(Ser) + ATP + L-Serine ⇌ L-Seryl-tRNA(Ser) + PPi + AMP + 2 H+  (cytosol)
   Genes: pdt:Prede_1639

14. L-Tyrosine:tRNA(Tyr) ligase (AMP-forming) (rxn30167_c), EC 6.1.1.1
   tRNA(Tyr) + ATP + L-Tyrosine ⇌ L-Tyrosyl-tRNA(Tyr) + PPi + AMP + H+  (cytosol)
   Genes: pdt:Prede_1324 or mbc:MYB_02065

15. L-Methionine:tRNAMet ligase (AMP-forming) (rxn30165_c), EC 6.1.1.10
   tRNA(Met) + ATP + L-Methionine ⇌ PPi + AMP + H+ + L-Methionyl-tRNA  (cytosol)
   Genes: pdt:Prede_1192

16. Aspartyl-tRNA synthetase (rxn30161_c), EC 6.1.1.12, 6.1.1.23
   tRNA(Asp) + ATP + L-Aspartate ⇌ L-Aspartyl-tRNA(Asp) + PPi + AMP + H+  (cytosol)
   Genes: pdt:Prede_2658

17. L-Tryptophan -tRNA(Trp) ligase (AMP-forming) (rxn30443_c), EC 6.1.1.2
   tRNA(Trp) + ATP + L-Tryptophan ⇌ L-Tryptophanyl-tRNA(Trp) + PPi + AMP + H+  (cytosol)
   Genes: pdt:Prede_1441

18. L-Proline:tRNA(Pro) ligase (AMP-forming) (rxn06445_c), EC 6.1.1.15
   tRNA(Pro) + ATP + L-Proline ⇌ L-Prolyl-tRNA(Pro) + PPi + AMP + 2 H+  (cytosol)
   Genes: pdt:Prede_1744

19. Glycine:tRNA(Gly) ligase (AMP-forming) (rxn35213_c), EC 6.1.1.14
   tRNA(Gly) + ATP + Glycine ⇌ Glycyl-tRNA(Gly) + PPi + AMP + H+  (cytosol)
   Genes: pdt:Prede_1006

Genes: pdt:Prede_1961, pdt:Prede_1708, pdt:Prede_1366, pdt:Prede_0560, pdt:Prede_1295, pdt:Prede_0903, pdt:Prede_0541, pdt:Prede_0476, pdt:Prede_2276, ahk:NCTC10172_01115, pdt:Prede_1511, pdt:Prede_1258, pdt:Prede_1064, pdt:Prede_2015, sms:SMDSEM_019, pdt:Prede_1639, pdt:Prede_1324, mbc:MYB_02065, pdt:Prede_1192, pdt:Prede_2658, pdt:Prede_1441, pdt:Prede_1744, pdt:Prede_1006